Amino Acid Metabolism in an organism or community that the file does not name
Subsystem of SRR9220400.asm1 (Gibbons-Lab/2021_microbiome_course_data), a genome-scale metabolic model of an organism or community that the file does not name. It holds 44 reactions and 20 genes.
The model file names no subsystems; reactions are grouped by the subsystem or pathway that their identifiers have in BiGG, VMH, KEGG or MetaCyc, so a group may be only a fragment of its pathway.

1. 2 methylbutanal dehydrogenase acid forming (2MBALDH)
   2 methylbutyraldehyde + H2O + NAD+ <-> 2 methyl butanoic acid + 2 H+ + NADH  (cytosol)

2. Acetolactate synthase (ACLS_b), EC 2.2.1.6
   (S)-2-Acetolactate + Thiamine diphosphate <-> Hydroxy ethyl Thiamin diphosphate + Pyruvate  (cytosol)
   Genes: k141_144_76

3. O3-Acetyl-L-serine acetate-lyase (adding hydrogen sulfide) (ACSERHS)
   O-Acetyl-L-serine + Reduced thioredoxin + Thiosulfate -> Acetate + L-Cysteine + Sulfite + Oxidized thioredoxin + H+  (cytosol)
   Genes: k141_115_85

4. Aspartate transaminase (ASPTA4)
   2-Oxoglutarate + L-Cysteine -> L-Glutamate + Mercaptopyruvate  (cytosol)
   Genes: k141_115_185

5. Aminopeptidase (AMPEP5)
   Ala L glu L + H2O <-> L-Alanine + L-Glutamate  (cytosol)
   Genes: k141_115_104

6. L-alanine dehydrogenase (ALAD_L), EC 1.4.1.1
   L-Alanine + H2O + NAD+ -> H+ + NADH + Ammonium + Pyruvate  (cytosol)
   Genes: k141_92_9

7. Aminopeptidase (AMPEP12)
   Ala-Gln + H2O <-> L-Alanine + L-Glutamine  (cytosol)
   Genes: k141_115_104

8. Aminopeptidase (AMPEP13)
   Ala L asp L + H2O <-> L-Alanine + L-Aspartate  (cytosol)
   Genes: k141_115_104

9. Aminopeptidase (AMPEP14)
   H2O + H+ + Met L ala L C8H16N2O3S <-> L-Alanine + L-Methionine  (cytosol)
   Genes: k141_115_104

10. Aminopeptidase (AMPEP2)
   Ala-L-Thr-L + H2O <-> L-Alanine + L-Threonine  (cytosol)
   Genes: k141_115_104

11. Aminopeptidase (AMPEP4)
   L-alanylglycine + H2O <-> L-Alanine + Glycine  (cytosol)
   Genes: k141_115_104

12. Aminopeptidase (AMPEP6)
   Ala-Leu + H2O <-> L-Alanine + L-Leucine  (cytosol)
   Genes: k141_115_104

13. Aminopeptidase (AMPEP7)
   Ala-His + H2O <-> L-Alanine + L-Histidine  (cytosol)
   Genes: k141_115_104

14. Gly-Leu aminopeptidase (GLYLEUAP)
   Gly-Leu + H2O <-> Glycine + L-Leucine + H+  (cytosol)
   Genes: k141_115_104

15. Aminopeptidase (AMPEP1)
   Gly asn L + H2O <-> L-Asparagine + Glycine  (cytosol)
   Genes: k141_115_104

16. Aminopeptidase (AMPEP10)
   Gly asp L + H2O <-> L-Aspartate + Glycine  (cytosol)
   Genes: k141_115_104

17. Aminopeptidase (AMPEP3)
   Gly-Gln + H2O <-> L-Glutamine + Glycine  (cytosol)
   Genes: k141_115_104

18. Carbamoyl-phosphate synthase (glutamine-hydrolysing) (CBPS_1)
   2 ATP + L-Glutamine + H2O + Bicarbonate -> 2 ADP + Carbamoyl phosphate + L-Glutamate + 2 H+ + Phosphate  (cytosol)
   Genes: k141_139_198 and k141_139_199

19. Ornithine carbamoyltransferase (OCBT_2)
   Carbamoyl phosphate + Ornithine <-> L-Citrulline + H+ + Phosphate  (cytosol)
   Genes: k141_27_20

20. Aminopeptidase (AMPEP8)
   Gly glu L + H2O <-> L-Glutamate + Glycine  (cytosol)
   Genes: k141_115_104

21. Aminopeptidase (AMPEP9)
   Gly-Met + H2O <-> Glycine + L-Methionine  (cytosol)
   Genes: k141_115_104

22. Gly-Cys aminopeptidase (GLYCYSAP)
   Gly-Cys + H2O <-> L-Cysteine + Glycine + H+  (cytosol)
   Genes: k141_115_104

23. Gly-Phe aminopeptidase (GLYPHEAP)
   Gly-Phe + H2O <-> Glycine + L-Phenylalanine + H+  (cytosol)
   Genes: k141_115_104

24. Gly-Try aminopeptidase (GLYTYRAP)
   Gly-Tyr + H2O <-> Glycine + L-Tyrosine + H+  (cytosol)
   Genes: k141_115_104

25. Threonine phosphotransferase (STPT2)
   O-Phospho-L-serine + L-Threonine -> L-Serine + L-Threonine O-3-phosphate  (cytosol)
   Genes: k141_41_158

26. Aminopeptidase (AMPEP11)
   Gly pro L C7H12N2O3 + H2O -> Glycine + H+ + L-Proline  (cytosol)
   Genes: k141_115_104

27. Proline oxidase (L-proline, NADP) (PRO1y), EC 1.5.1.2
   NADP+ + L-Proline -> 1-Pyrroline-5-carboxylate + 2 H+ + NADPH  (cytosol)
   Genes: k141_124_62

28. Aminopeptidase (AMPEP15)
   H2O + Proline-histidine-glutamine tripeptide -> L-Glutamate + L-Histidine + L-Proline  (cytosol)
   Genes: k141_115_104

29. Aminopeptidase (AMPEP16)
   H2O + Lysine-glutamine-glycine tripeptide -> L-Glutamate + Glycine + L-Lysine  (cytosol)
   Genes: k141_115_104

30. Aminopeptidase (AMPEP17)
   Glycine-glycine-glutamine tripeptide + H2O -> L-Glutamine + 2 Glycine  (cytosol)
   Genes: k141_115_104

31. Aminopeptidase (AMPEP18)
   H2O + Serine-glutamine-glycine tripeptide -> L-Glutamate + Glycine + L-Serine  (cytosol)
   Genes: k141_115_104

32. Aspartate-semialdehyde dehydrogenase (ASAD_1)
   4-Phospho-L-aspartate + NADPH + H+ <-> L-Aspartate 4-semialdehyde + NADP+ + Phosphate  (cytosol)
   Genes: k141_115_156

33. Cystathionine gamma-lyase (CYSGL)
   O-Acetyl-L-serine + L-Homocysteine -> Acetate + L-Cystathionine + H+  (cytosol)
   Genes: k141_71_108

34. 3-dehydroquinate synthase (DHQS_2)
   2-Dehydro-3-deoxy-D-arabino-heptonate 7-phosphate -> 3-Dehydroquinate + Phosphate  (cytosol)
   Genes: k141_41_168

35. Homocitrate synthase (HCITS)
   Acetyl-CoA + 2-Oxoglutarate + H2O + 2 H+ -> CoA + 2 Hydroxybutane 1 2 4 tricarboxylate C7H7O7  (cytosol)
   Genes: k141_139_241

36. L-Histidinol NAD oxidoreductase (LHISO)
   L-Histidinol + NAD+ -> H+ + L-Histidinal + NADH  (cytosol)
   Genes: k141_88_19

37. L-Histidinal NAD oxidoreductase (LHIST)
   H2O + L-Histidinal + NAD+ -> 2 H+ + L-Histidine + NADH  (cytosol)
   Genes: k141_88_19

38. 5-methyltetrahydropteroyltriglutamate methyltransferase (MHPGLUT2)
   S-Adenosyl-L-homocysteine + H+ + 5 Methyltetrahydropteroyltri L glutamate C25H36N8O12 <-> S-Adenosyl-L-methionine + Tetrahydropteroyltri L glutamate C24H34N8O12  (cytosol)
   Genes: k141_144_20

39. Phosphoribosyl-ATP pyrophosphatase (PRATPP_1)
   H2O + 1-(5-Phosphoribosyl)-ATP -> Diphosphate + 1-(5-Phosphoribosyl)-AMP + H+  (cytosol)
   Genes: k141_88_25

40. 3-phosphoshikimate 1-carboxyvinyltransferase (PSCVT_1)
   Phosphoenolpyruvate + Shikimate 5-phosphate <-> 5-O-(1-Carboxyvinyl)-3-phosphoshikimate + Phosphate  (cytosol)
   Genes: k141_23_13

41. 2 oxobutanoyl coa phosphotransacetylation (PTAILE)
   2-Methylbutanoyl-CoA + Phosphate -> 2 methylbutanoyl p + CoA  (cytosol)
   Genes: k141_115_51

42. 2 methylbutanoyl p acyl kinase (ACKILE)
   2 methylbutanoyl p + ADP -> 2 methyl butanoic acid + ATP  (cytosol)
   Genes: k141_115_179

43. PUTA3, EC 1.2.1.88, 1.5.1.12
   L-Glutamate 5-semialdehyde + H2O + NAD+ -> L-Glutamate + 2 H+ + NADH  (cytosol)
   Genes: k141_124_62

44. Phosphoserine:homoserine phosphotransferase (STPT1)
   L-Homoserine + O-Phospho-L-serine -> O-Phospho-L-homoserine + L-Serine  (cytosol)
   Genes: k141_41_158